Valine, leucine, and isoleucine metabolism in Lactobacillus curvatus CRL 705
Subsystem of AGORA 1.03 Lactobacillus curvatus CRL 705, a genome-scale metabolic model of Lactobacillus curvatus CRL 705. It holds 9 reactions and 4 genes.

1. 2-Acetolactate pyruvate-lyase (carboxylating) (ACLS_b), EC 2.2.1.6
   (S)-2-Acetolactate + Thiamine diphosphate <-> Hydroxy ethyl Thiamin diphosphate + pyruvate  (cytosol)
   Genes: g.23895.CDS.499

2. pyruvatethiamin diphosphate acetaldehydetransferase (ACLS_a)
   H+ + pyruvate + Thiamine diphosphate -> CO2 + Hydroxy ethyl Thiamin diphosphate  (cytosol)
   Genes: g.23895.CDS.499 or (g.23895.CDS.1316 and g.23895.CDS.1623)

3. Isoleucine Transaminase (ILETA), EC 2.6.1.42
   2-Oxoglutarate + L-isoleucine <-> 3-methyl-2-oxopentanoate + L-glutamate(1-)  (cytosol)
   Genes: unknown gene

4. 2-oxoisovalerate dehydrogenase (acylating; 3-methyl-2-oxopentanoate) (OIVD3), EC 1.2.1, 1.2.1.25
   3-methyl-2-oxopentanoate + CoA + NAD+ -> 2-methylbutanoyl-CoA(4-) + CO2 + NADH  (cytosol)
   Genes: unknown gene

5. L-leucine:NAD+ oxidoreductase(deaminating) (LLEUDr), EC 1.4.1.9
   H2O + L-leucine + NAD+ <-> 4-methyl-2-oxopentanoate + H+ + NADH + Ammonium  (cytosol)
   Genes: unknown gene

6. 2-oxoisovalerate dehydrogenase (acylating; 4-methyl-2-oxopentaoate) (OIVD1r), EC 1.2.1, 1.2.1.25
   4-methyl-2-oxopentanoate + CoA + NAD+ <-> CO2 + Isovaleryl-CoA + NADH  (cytosol)
   Genes: unknown gene

7. Lipoamide synthase (LPAMS)
   S-Acetyldihydrolipoamide + Thiamine diphosphate -> Hydroxy ethyl Thiamin diphosphate + lipoamide  (cytosol)
   Genes: g.23895.CDS.1316 and g.23895.CDS.1623

8. 2-Methylacetyl-CoA thiolase (MACCOAT), EC 2.3.1.16, 2.3.1.9
   2-methylacetoacetyl-CoA(4-) + CoA -> Acetyl-CoA + Propanoyl-CoA  (cytosol)
   Genes: g.23895.CDS.1437

9. 2-oxoisovalerate dehydrogenase (acylating; 3-methyl-2-oxobutanoate) (OIVD2), EC 1.2.1.25
   3-methyl-2-oxobutanoate + CoA + NAD+ -> CO2 + isobutyryl-CoA(4-) + NADH  (cytosol)